One subsystem of filtered-Reactions.tbl (DriesClose/Validation-PaRMMoSaHN), a genome-scale metabolic model of an organism or community that the file does not name: 42 reactions and 13 genes.

reaction | equation | compartment | EC | gene rule | PMID
2-phospho-D-glycerate hydro-lyase (phosphoenolpyruvate-forming) | 2-Phospho-D-glycerate <=> H2O + Phosphoenolpyruvate | cytosol | 4.2.1.11 | MAHDIM_02005 or MAHDIM_03710 | -
ATP:pyruvate 2-O-phosphotransferase | H+ + ADP + Phosphoenolpyruvate => Pyruvate + ATP | cytosol | 2.7.1.40 | MAHDIM_07585 | -
GTP:pyruvate 2-O-phosphotransferase | H+ + Phosphoenolpyruvate + GDP => Pyruvate + GTP | cytosol | 2.7.1.40 | MAHDIM_07585 | -
CTP:pyruvate 2-O-phosphotransferase | H+ + Phosphoenolpyruvate + CDP => Pyruvate + CTP | cytosol | 2.7.1.40 | MAHDIM_07585 | -
CTP:D-fructose-6-phosphate 1-phosphotransferase | CTP + D-fructose-6-phosphate => H+ + CDP + D-fructose-1,6-bisphosphate | cytosol | 2.7.1.11 | MAHDIM_07590 | -
D-Fructose-1,6-bisphosphate 1-phosphohydrolase | H2O + D-fructose-1,6-bisphosphate => Phosphate + D-fructose-6-phosphate | cytosol | 3.1.3.11 | MAHDIM_01905 | -
ATP:D-fructose-6-phosphate 1-phosphotransferase | ATP + D-fructose-6-phosphate => H+ + ADP + D-fructose-1,6-bisphosphate | cytosol | 2.7.1.11 | MAHDIM_07590 | -
D-fructose-1,6-bisphosphate D-glyceraldehyde-3-phosphate-lyase (glycerone-phosphate-forming) | D-fructose-1,6-bisphosphate <=> Glycerone-phosphate + Glyceraldehyde3-phosphate | cytosol | 4.1.2.13, 4.1.2.7 | MAHDIM_11065 | -
D-glyceraldehyde-3-phosphate aldose-ketose-isomerase | Glyceraldehyde3-phosphate <=> Glycerone-phosphate | cytosol | 5.3.1.1 | MAHDIM_06465 | -
Sedoheptulose 1,7-bisphosphate D-glyceraldehyde-3-phosphate-lyase | Sedoheptulose 1,7-bisphosphate <=> Glycerone-phosphate + D-Erythrose4-phosphate | cytosol | 4.1.2.13, 4.1.2.7 | MAHDIM_11065 | -
D-Fructose 1-phosphate D-glyceraldehyde-3-phosphate-lyase | D-fructose-1-phosphate <=> Glycerone-phosphate + D-Glyceraldehyde | cytosol | 4.1.2.13, 4.1.2.7 | MAHDIM_11065 | -
beta-D-fructose-1,6-bisphosphate D-glyceraldehyde-3-phosphate-lyase (glycerone-phosphate-forming) | 1,6-di-O-phosphonato-beta-D-fructofuranose <=> Glycerone-phosphate + Glyceraldehyde3-phosphate | cytosol | 4.1.2.13, 4.1.2.7 | MAHDIM_11065 | -
D-Glyceraldehyde-3-phosphate:NAD+ oxidoreductase(phosphorylating) | Phosphate + NAD + Glyceraldehyde3-phosphate <=> H+ + NADH + 1,3-Bisphospho-D-glycerate | cytosol | 1.2.1.12 | MAHDIM_03160 or MAHDIM_12715 | -
ATP:3-phospho-D-glycerate 1-phosphotransferase | ATP + 3-Phosphoglycerate <=> ADP + 1,3-Bisphospho-D-glycerate | cytosol | 2.7.2.3 | MAHDIM_01840 | -
UTP:D-fructose-6-phosphate 1-phosphotransferase | UTP + D-fructose-6-phosphate => H+ + UDP + D-fructose-1,6-bisphosphate | cytosol | 2.7.1.11 | MAHDIM_07590 | -
ITP:D-fructose-6-phosphate 1-phosphotransferase | ITP + D-fructose-6-phosphate => H+ + IDP + D-fructose-1,6-bisphosphate | cytosol | 2.7.1.11 | MAHDIM_07590 | -
ITP:pyruvate 2-O-phosphotransferase | H+ + Phosphoenolpyruvate + IDP => Pyruvate + ITP | cytosol | 2.7.1.40 | MAHDIM_07585 | -
ITP:Sedoheptulose 7-phosphate 1-phosphotransferase | ITP + Sedoheptulose7-phosphate => H+ + IDP + Sedoheptulose 1,7-bisphosphate | cytosol | 2.7.1.11 | MAHDIM_07590 | -
ITP:D-Tagatose 6-phosphate 1-phosphotransferase | ITP + D-Tagatose 6-phosphate => H+ + IDP + D-Tagatose 1,6-biphosphate | cytosol | 2.7.1.11 | MAHDIM_07590 | -
ITP:D-fructose-6-phosphate 1-phosphotransferase | ITP + 6-O-phosphonato-beta-D-fructofuranose => H+ + IDP + 1,6-di-O-phosphonato-beta-D-fructofuranose | cytosol | 2.7.1.11 | MAHDIM_07590 | -
beta-D-Fructose 1,6-bisphosphate 1-phosphohydrolase | H2O + 1,6-di-O-phosphonato-beta-D-fructofuranose => Phosphate + 6-O-phosphonato-beta-D-fructofuranose | cytosol | 3.1.3.11 | MAHDIM_01905 | -
CTP:D-fructose-6-phosphate 1-phosphotransferase | CTP + 6-O-phosphonato-beta-D-fructofuranose => H+ + CDP + 1,6-di-O-phosphonato-beta-D-fructofuranose | cytosol | 2.7.1.11 | MAHDIM_07590 | -
Fructose-bisphosphatase | H2O + 1,6-di-O-phosphonato-beta-D-fructofuranose => Phosphate + D-fructose-6-phosphate | cytosol | 3.1.3.11 | MAHDIM_01905 | -
D-glucose-6-phosphate aldose-ketose-isomerase | D-glucose-6-phosphate <=> D-fructose-6-phosphate | cytosol | 5.3.1.9 | MAHDIM_12300 | -
beta-D-Glucose 6-phosphate ketol-isomerase | beta-D-Glucose 6-phosphate <=> D-fructose-6-phosphate | cytosol | 5.3.1.9 | MAHDIM_12300 | -
UTP:D-fructose-6-phosphate 1-phosphotransferase | UTP + 6-O-phosphonato-beta-D-fructofuranose => H+ + UDP + 1,6-di-O-phosphonato-beta-D-fructofuranose | cytosol | 2.7.1.11 | MAHDIM_07590 | -
alpha-D-Glucose 6-phosphate ketol-isomerase | 6-O-phosphonato-alpha-D-glucopyranose <=> 6-O-phosphonato-beta-D-fructofuranose | cytosol | 5.3.1.9 | MAHDIM_12300 | -
ATP:D-fructose-6-phosphate 1-phosphotransferase | ATP + 6-O-phosphonato-beta-D-fructofuranose => H+ + ADP + 1,6-di-O-phosphonato-beta-D-fructofuranose | cytosol | 2.7.1.11 | MAHDIM_07590 | -
CTP:Sedoheptulose 7-phosphate 1-phosphotransferase | CTP + Sedoheptulose7-phosphate => H+ + CDP + Sedoheptulose 1,7-bisphosphate | cytosol | 2.7.1.11 | MAHDIM_07590 | -
CTP:D-Tagatose 6-phosphate 1-phosphotransferase | CTP + D-Tagatose 6-phosphate => H+ + CDP + D-Tagatose 1,6-biphosphate | cytosol | 2.7.1.11 | MAHDIM_07590 | -
UTP:pyruvate 2-O-phosphotransferase | H+ + UDP + Phosphoenolpyruvate => Pyruvate + UTP | cytosol | 2.7.1.40 | MAHDIM_07585 | -
UTP:Sedoheptulose 7-phosphate 1-phosphotransferase | UTP + Sedoheptulose7-phosphate => H+ + UDP + Sedoheptulose 1,7-bisphosphate | cytosol | 2.7.1.11 | MAHDIM_07590 | -
UTP:D-Tagatose 6-phosphate 1-phosphotransferase | UTP + D-Tagatose 6-phosphate => H+ + UDP + D-Tagatose 1,6-biphosphate | cytosol | 2.7.1.11 | MAHDIM_07590 | -
dATP:pyruvate 2-O-phosphotransferase | H+ + Phosphoenolpyruvate + dADP => Pyruvate + dATP | cytosol | 2.7.1.40 | MAHDIM_07585 | -
dGTP:pyruvate 2-O-phosphotransferase | H+ + Phosphoenolpyruvate + dGDP => Pyruvate + dGTP | cytosol | 2.7.1.40 | MAHDIM_07585 | -
NTP:pyruvate O2-phosphotransferase | H+ + Phosphoenolpyruvate + NDP => Pyruvate + NTP | cytosol | 2.7.1.40 | MAHDIM_07585 | -
2,3-bisphospho-D-glycerate 2-phosphohydrolase | H2O + DPG => Phosphate + 2 H+ + 3-Phosphoglycerate | cytosol | 5.4.2.11, 3.1.3.13 | MAHDIM_02330 | -
2-Phospho-D-glycerate 2,3-phosphomutase | 2-Phospho-D-glycerate <=> 3-Phosphoglycerate | cytosol | 5.4.2.11, 3.1.3.13 | MAHDIM_02330 | -
ATP:Sedoheptulose 7-phosphate 1-phosphotransferase | ATP + Sedoheptulose7-phosphate => H+ + ADP + Sedoheptulose 1,7-bisphosphate | cytosol | 2.7.1.11 | MAHDIM_07590 | -
alpha-D-Glucose 6-phosphate ketol-isomerase | D-glucose-6-phosphate <=> beta-D-Glucose 6-phosphate | cytosol | 5.3.1.9 | MAHDIM_12300 | -
ATP:D-tagatose-6-phosphate 1-phosphotransferase | ATP + D-Tagatose 6-phosphate => H+ + ADP + D-Tagatose 1,6-biphosphate | cytosol | 2.7.1.11 | MAHDIM_05885 or MAHDIM_07590 | -
3-Phospho-D-erythronate hydro-lyase | 3-Phospho-D-erythronate <=> H2O + Phosphoenol-4-deoxy-3-tetrulosonate | cytosol | 4.2.1.11 | MAHDIM_02005 or MAHDIM_03710 | -

Subsystem: glycolysis I (from glucose 6-phosphate)